A KEGG organism pathway
Organism: Aquimarina sp. AD10 (Prokaryotes > Bacteria > Bacteroidota > Aquimarina)
Derived from the reference map by orthology, which does not show that the pathway is active here.
Only part of this genome's gene assignments is listed here. (part 1 of 2)

Reaction sequence 1
1) 5-Phospho-alpha-D-ribose 1-diphosphate <=> 1-(5-Phospho-D-ribosyl)-ATP. 1-(5-Phospho-D-ribosyl)-ATP + Diphosphate <=> ATP + 5-Phospho-alpha-D-ribose 1-diphosphate (R01071, EC 2.4.2.17). Catalysed by ATP phosphoribosyltransferase: D1816_05370.
2) 1-(5-Phospho-D-ribosyl)-ATP <=> Phosphoribosyl-AMP. 1-(5-Phospho-D-ribosyl)-ATP + H2O <=> Phosphoribosyl-AMP + Diphosphate (R04035, EC 3.6.1.31). Catalysed by phosphoribosyl-AMP cyclohydrolase / phosphoribosyl-ATP pyrophosphohydrolase: D1816_05325.
3) Phosphoribosyl-AMP <=> 5-(5-Phospho-D-ribosylaminoformimino)-1-(5-phosphoribosyl)-imidazole-4-carboxamide. Phosphoribosyl-AMP + H2O <=> 5-(5-Phospho-D-ribosylaminoformimino)-1-(5-phosphoribosyl)-imidazole-4-carboxamide (R04037, EC 3.5.4.19). Catalysed by phosphoribosyl-AMP cyclohydrolase / phosphoribosyl-ATP pyrophosphohydrolase: D1816_05325.
4) 5-(5-Phospho-D-ribosylaminoformimino)-1-(5-phosphoribosyl)-imidazole-4-carboxamide <=> N-(5'-Phospho-D-1'-ribulosylformimino)-5-amino-1-(5''-phospho-D-ribosyl)-4-imidazolecarboxamide (R04640, EC 5.3.1.16). Catalysed by phosphoribosylformimino-5-aminoimidazole carboxamide ribotide isomerase: hisA (D1816_05340).
5) N-(5'-Phospho-D-1'-ribulosylformimino)-5-amino-1-(5''-phospho-D-ribosyl)-4-imidazolecarboxamide <=> D-erythro-1-(Imidazol-4-yl)glycerol 3-phosphate. N-(5'-Phospho-D-1'-ribulosylformimino)-5-amino-1-(5''-phospho-D-ribosyl)-4-imidazolecarboxamide + L-Glutamine <=> D-erythro-1-(Imidazol-4-yl)glycerol 3-phosphate + 1-(5'-Phosphoribosyl)-5-amino-4-imidazolecarboxamide + L-Glutamate (R04558, EC 4.3.2.10). Catalysed by imidazole glycerol-phosphate synthase subunit HisF: hisF (D1816_05330), wbuZ (D1816_16215); imidazole glycerol-phosphate synthase subunit HisH: hisH (D1816_05345), hisH (D1816_16220).
6) D-erythro-1-(Imidazol-4-yl)glycerol 3-phosphate <=> 3-(Imidazol-4-yl)-2-oxopropyl phosphate. D-erythro-1-(Imidazol-4-yl)glycerol 3-phosphate <=> 3-(Imidazol-4-yl)-2-oxopropyl phosphate + H2O (R03457, EC 4.2.1.19). Catalysed by imidazoleglycerol-phosphate dehydratase / histidinol-phosphatase: hisB (D1816_05350).
7) 3-(Imidazol-4-yl)-2-oxopropyl phosphate <=> L-Histidinol phosphate. L-Histidinol phosphate + 2-Oxoglutarate <=> 3-(Imidazol-4-yl)-2-oxopropyl phosphate + L-Glutamate (R03243, EC 2.6.1.9). Catalysed by histidinol-phosphate aminotransferase: hisC (D1816_05355).
8) L-Histidinol phosphate <=> L-Histidinol. L-Histidinol phosphate + H2O <=> L-Histidinol + Orthophosphate (R03013, EC 3.1.3.15). Catalysed by imidazoleglycerol-phosphate dehydratase / histidinol-phosphatase: hisB.
9) L-Histidinol <=> L-Histidinal. L-Histidinol + NAD+ <=> L-Histidinal + NADH + H+ (R03012, EC 1.1.1.23). Catalysed by histidinol dehydrogenase: hisD (D1816_05360).
10) L-Histidinal <=> L-Histidine. L-Histidinal + H2O + NAD+ <=> L-Histidine + NADH + H+ (R01163, EC 1.1.1.23). Catalysed by histidinol dehydrogenase: hisD.

Reaction sequence 2
1) Acetyl-CoA + Oxaloacetate <=> Citrate. Citrate + CoA <=> Acetyl-CoA + H2O + Oxaloacetate (R00351, EC 2.3.3.1). Catalysed by citrate synthase: D1816_22315.
2) Citrate <=> cis-Aconitate. Citrate <=> cis-Aconitate + H2O (R01325, EC 4.2.1.3). Catalysed by aconitate hydratase: D1816_09590; aconitate hydratase 2 / 2-methylisocitrate dehydratase: D1816_09595.
3) cis-Aconitate <=> Isocitrate. Isocitrate <=> cis-Aconitate + H2O (R01900, EC 4.2.1.3). Catalysed by aconitate hydratase: D1816_09590; aconitate hydratase 2 / 2-methylisocitrate dehydratase: D1816_09595.
4) Isocitrate <=> Glyoxylate. Isocitrate <=> Succinate + Glyoxylate (R00479, EC 4.1.3.1). Catalysed by isocitrate/methylisocitrate lyase: D1816_20785.
5) Acetyl-CoA + Glyoxylate <=> (S)-Malate. (S)-Malate + CoA <=> Acetyl-CoA + H2O + Glyoxylate (R00472, EC 2.3.3.9). Catalysed by malate synthase: D1816_20390.
6) (S)-Malate <=> Oxaloacetate. (S)-Malate + NAD+ <=> Oxaloacetate + NADH + H+ (R00342, EC 1.1.1.37). Catalysed by malate dehydrogenase: mdh (D1816_10435).

Reaction sequence 3 (genes listed for only part of it)
1) Geranylgeranyl diphosphate <=> Prephytoene diphosphate. 2 Geranylgeranyl diphosphate <=> Diphosphate + Prephytoene diphosphate (R02065, EC 2.5.1.32). Catalysed by 15-cis-phytoene synthase: D1816_09565.
2) Prephytoene diphosphate <=> 15-cis-Phytoene. Prephytoene diphosphate <=> Diphosphate + 15-cis-Phytoene (R04218, EC 2.5.1.32). Catalysed by 15-cis-phytoene synthase: D1816_09565.
3) 15-cis-Phytoene <=> 15,9'-dicis-Phytofluene. Reaction R09653.
4) 15,9'-dicis-Phytofluene <=> 9,15,9'-tricis-zeta-Carotene. Reaction R09654.
5) 9,15,9'-tricis-zeta-Carotene <=> 9,9'-dicis-zeta-Carotene. Reaction R09655.
6) 9,9'-dicis-zeta-Carotene <=> 7,9,9'-tricis-Neurosporene. Reaction R09656.
7) 7,9,9'-tricis-Neurosporene <=> 7,9,7',9'-tetracis-Lycopene. Reaction R09658.
8) 7,9,7',9'-tetracis-Lycopene <=> Lycopene. Reaction R07512.
9) From the product of step 2: 15-cis-Phytoene <=> all-trans-Phytofluene. 15-cis-Phytoene + Acceptor <=> all-trans-Phytofluene + Reduced acceptor (R09692, EC 1.3.99.28, 1.3.99.29, 1.3.99.31). Catalysed by phytoene desaturase: crtI (D1816_09560).
10) all-trans-Phytofluene <=> all-trans-zeta-Carotene. all-trans-Phytofluene + Acceptor <=> all-trans-zeta-Carotene + Reduced acceptor (R04787, EC 1.3.99.28, 1.3.99.29, 1.3.99.31). Catalysed by phytoene desaturase: crtI.
11) all-trans-zeta-Carotene <=> all-trans-Neurosporene. all-trans-zeta-Carotene + Reduced acceptor + Oxygen <=> all-trans-Neurosporene + 2 H2O + Acceptor (R04798, EC 1.3.99.26, 1.3.99.28, 1.3.99.31). Catalysed by phytoene desaturase: crtI.
12) all-trans-Neurosporene <=> Lycopene. all-trans-Neurosporene + Reduced acceptor + Oxygen <=> Lycopene + Acceptor + 2 H2O (R04800, EC 1.3.99.26, 1.3.99.31). Catalysed by phytoene desaturase: crtI.

Reaction sequence 4 (genes listed for only part of it)
1) L-Aspartate <=> 4-Phospho-L-aspartate. Reaction R00480.
2) 4-Phospho-L-aspartate <=> L-Aspartate 4-semialdehyde. L-Aspartate 4-semialdehyde + Orthophosphate + NADP+ <=> 4-Phospho-L-aspartate + NADPH + H+ (R02291, EC 1.2.1.11). Catalysed by aspartate-semialdehyde dehydrogenase: D1816_17100.
3) L-Aspartate 4-semialdehyde <=> (2S,4S)-4-Hydroxy-2,3,4,5-tetrahydrodipicolinate. Reaction R10147.
4) (2S,4S)-4-Hydroxy-2,3,4,5-tetrahydrodipicolinate <=> 2,3,4,5-Tetrahydrodipicolinate. 2,3,4,5-Tetrahydrodipicolinate + NAD+ + H2O <=> (2S,4S)-4-Hydroxy-2,3,4,5-tetrahydrodipicolinate + NADH + H+ (R04198, EC 1.17.1.8). Catalysed by 4-hydroxy-tetrahydrodipicolinate reductase: dapB (D1816_08830). Alternatively: 2,3,4,5-Tetrahydrodipicolinate + NADP+ + H2O <=> (2S,4S)-4-Hydroxy-2,3,4,5-tetrahydrodipicolinate + NADPH + H+ (R04199, EC 1.17.1.8). Catalysed by 4-hydroxy-tetrahydrodipicolinate reductase: dapB.
5) 2,3,4,5-Tetrahydrodipicolinate <=> LL-2,6-Diaminoheptanedioate. Reaction R07613.
6) LL-2,6-Diaminoheptanedioate <=> meso-2,6-Diaminoheptanedioate (R02735, EC 5.1.1.7). Catalysed by diaminopimelate epimerase: D1816_25085.
7) meso-2,6-Diaminoheptanedioate <=> L-Lysine. meso-2,6-Diaminoheptanedioate <=> L-Lysine + CO2 (R00451, EC 4.1.1.20). Catalysed by diaminopimelate decarboxylase: lysA (D1816_24605).

Reaction sequence 5 (genes listed for only part of it)
1) Chorismate <=> Anthranilate. Chorismate + Ammonia <=> Anthranilate + Pyruvate + H2O (R00985, EC 4.1.3.27). Catalysed by anthranilate synthase component I: D1816_23560; anthranilate synthase component II: D1816_23555. Alternatively: Chorismate + L-Glutamine <=> Anthranilate + Pyruvate + L-Glutamate (R00986, EC 4.1.3.27). Catalysed by anthranilate synthase component I: D1816_23560; anthranilate synthase component II: D1816_23555.
2) Anthranilate <=> N-(5-Phospho-D-ribosyl)anthranilate. N-(5-Phospho-D-ribosyl)anthranilate + Diphosphate <=> Anthranilate + 5-Phospho-alpha-D-ribose 1-diphosphate (R01073, EC 2.4.2.18). Catalysed by anthranilate phosphoribosyltransferase: trpD (D1816_23550).
3) N-(5-Phospho-D-ribosyl)anthranilate <=> 1-(2-Carboxyphenylamino)-1-deoxy-D-ribulose 5-phosphate. Reaction R03509.
4) 1-(2-Carboxyphenylamino)-1-deoxy-D-ribulose 5-phosphate <=> Indoleglycerol phosphate. 1-(2-Carboxyphenylamino)-1-deoxy-D-ribulose 5-phosphate <=> Indoleglycerol phosphate + CO2 + H2O (R03508, EC 4.1.1.48). Catalysed by indole-3-glycerol phosphate synthase: trpC (D1816_23545).
5) Indoleglycerol phosphate <=> L-Tryptophan. L-Serine + Indoleglycerol phosphate <=> L-Tryptophan + D-Glyceraldehyde 3-phosphate + H2O (R02722, EC 4.2.1.20). Catalysed by tryptophan synthase beta chain: trpB (D1816_23530).

Reaction sequence 6 (genes listed for only part of it)
1) L-Glutamate <=> L-Glutamyl-tRNA(Glu). Reaction R05578.
2) L-Glutamyl-tRNA(Glu) <=> (S)-4-Amino-5-oxopentanoate. L-Glutamyl-tRNA(Glu) + NADPH + H+ <=> (S)-4-Amino-5-oxopentanoate + tRNA(Glu) + NADP+ (R04109, EC 1.2.1.70). Catalysed by glutamyl-tRNA reductase: hemA (D1816_15375).
3) (S)-4-Amino-5-oxopentanoate <=> 5-Aminolevulinate. 5-Aminolevulinate <=> (S)-4-Amino-5-oxopentanoate (R02272, EC 5.4.3.8). Catalysed by glutamate-1-semialdehyde 2,1-aminomutase: hemL (D1816_21575).
4) 5-Aminolevulinate <=> Porphobilinogen. Reaction R00036.
5) Porphobilinogen <=> Hydroxymethylbilane. Reaction R00084.
6) Hydroxymethylbilane <=> Uroporphyrinogen III. Hydroxymethylbilane <=> Uroporphyrinogen III + H2O (R03165, EC 4.2.1.75). Catalysed by uroporphyrinogen-III synthase: D1816_15365.
7) Uroporphyrinogen III <=> Coproporphyrinogen III. Uroporphyrinogen III <=> Coproporphyrinogen III + 4 CO2 (R03197, EC 4.1.1.37). Catalysed by uroporphyrinogen decarboxylase: hemE (D1816_15355).
8) Coproporphyrinogen III <=> Protoporphyrinogen IX. Coproporphyrinogen III + 2 S-Adenosyl-L-methionine <=> Protoporphyrinogen IX + 2 CO2 + 2 L-Methionine + 2 5'-Deoxyadenosine (R06895, EC 1.3.98.3). Catalysed by oxygen-independent coproporphyrinogen III oxidase: hemN (D1816_18700).
9) Protoporphyrinogen IX => Protoporphyrin. Reaction R03222 or R09489 or R12605.
10) Protoporphyrin <=> Heme. Reaction R00310.

Reaction sequence 7 (genes listed for only part of it)
1) 3-Methyl-2-oxobutanoic acid + Acetyl-CoA <=> alpha-Isopropylmalate. Reaction R01213.
2) alpha-Isopropylmalate <=> (2R,3S)-3-Isopropylmalate. alpha-Isopropylmalate <=> 2-Isopropylmaleate + H2O (R03968, EC 4.2.1.33). Catalysed by 3-isopropylmalate/(R)-2-methylmalate dehydratase large subunit: leuC (D1816_01425); 3-isopropylmalate/(R)-2-methylmalate dehydratase small subunit: leuD (D1816_01420). Then: (2R,3S)-3-Isopropylmalate <=> 2-Isopropylmaleate + H2O (R04001, EC 4.2.1.33). Catalysed by 3-isopropylmalate/(R)-2-methylmalate dehydratase large subunit: leuC; 3-isopropylmalate/(R)-2-methylmalate dehydratase small subunit: leuD.
3) (2R,3S)-3-Isopropylmalate => 4-Methyl-2-oxopentanoate. (2R,3S)-3-Isopropylmalate + NAD+ <=> (2S)-2-Isopropyl-3-oxosuccinate + NADH + H+ (R04426, EC 1.1.1.85). Catalysed by 3-isopropylmalate dehydrogenase: leuB (D1816_01415). Then: 4-Methyl-2-oxopentanoate + CO2 <=> (2S)-2-Isopropyl-3-oxosuccinate (R01652). Non-enzymatic.

Reaction sequence 8 (genes listed for only part of it)
1) D-Glucose 1-phosphate <=> dTDP-glucose. dTTP + D-Glucose 1-phosphate <=> Diphosphate + dTDP-glucose (R02328, EC 2.7.7.24). Catalysed by glucose-1-phosphate thymidylyltransferase: rfbA (D1816_16250).
2) dTDP-glucose <=> dTDP-4-oxo-6-deoxy-D-glucose. Reaction R06513.
3) dTDP-4-oxo-6-deoxy-D-glucose <=> dTDP-4-dehydro-beta-L-rhamnose (R06514, EC 5.1.3.13). Catalysed by dTDP-4-dehydrorhamnose 3,5-epimerase: rfbC (D1816_16245).
4) dTDP-4-dehydro-beta-L-rhamnose <=> dTDP-L-rhamnose. dTDP-L-rhamnose + NADP+ <=> dTDP-4-dehydro-beta-L-rhamnose + NADPH + H+ (R02777, EC 1.1.1.133). Catalysed by dTDP-4-dehydrorhamnose reductase: rfbD (D1816_16240).

Reaction sequence 9 (genes listed for only part of it)
1) GTP <=> 2,5-Diamino-6-(5-phospho-D-ribosylamino)pyrimidin-4(3H)-one. GTP + 4 H2O <=> Formate + 2,5-Diamino-6-(5-phospho-D-ribosylamino)pyrimidin-4(3H)-one + 2 Orthophosphate (R00425, EC 3.5.4.25). Catalysed by GTP cyclohydrolase II: ribA (D1816_05690); 3,4-dihydroxy 2-butanone 4-phosphate synthase / GTP cyclohydrolase II: ribB (D1816_06990).
2) 2,5-Diamino-6-(5-phospho-D-ribosylamino)pyrimidin-4(3H)-one <=> 5-Amino-6-(5'-phosphoribosylamino)uracil. 2,5-Diamino-6-(5-phospho-D-ribosylamino)pyrimidin-4(3H)-one + H2O <=> 5-Amino-6-(5'-phosphoribosylamino)uracil + Ammonia (R03459, EC 3.5.4.26). Catalysed by diaminohydroxyphosphoribosylaminopyrimidine deaminase / 5-amino-6-(5-phosphoribosylamino)uracil reductase: ribD (D1816_25140).
3) 5-Amino-6-(5'-phosphoribosylamino)uracil <=> 5-Amino-6-(5'-phospho-D-ribitylamino)uracil. 5-Amino-6-(5'-phospho-D-ribitylamino)uracil + NADP+ <=> 5-Amino-6-(5'-phosphoribosylamino)uracil + NADPH + H+ (R03458, EC 1.1.1.193). Catalysed by diaminohydroxyphosphoribosylaminopyrimidine deaminase / 5-amino-6-(5-phosphoribosylamino)uracil reductase: ribD.
4) 5-Amino-6-(5'-phospho-D-ribitylamino)uracil <=> 5-Amino-6-(1-D-ribitylamino)uracil. Reaction R07280.
5) New starting compound: D-Ribulose 5-phosphate <=> L-3,4-Dihydroxybutan-2-one 4-phosphate. D-Ribulose 5-phosphate <=> L-3,4-Dihydroxybutan-2-one 4-phosphate + Formate (R07281, EC 4.1.99.12). Catalysed by 3,4-dihydroxy 2-butanone 4-phosphate synthase / GTP cyclohydrolase II: ribB.
6) 5-Amino-6-(1-D-ribitylamino)uracil + L-3,4-Dihydroxybutan-2-one 4-phosphate <=> 6,7-Dimethyl-8-(D-ribityl)lumazine. 5-Amino-6-(1-D-ribitylamino)uracil + L-3,4-Dihydroxybutan-2-one 4-phosphate <=> 6,7-Dimethyl-8-(D-ribityl)lumazine + 2 H2O + Orthophosphate (R04457, EC 2.5.1.78). Catalysed by 6,7-dimethyl-8-ribityllumazine synthase: D1816_08880.
7) 6,7-Dimethyl-8-(D-ribityl)lumazine <=> Riboflavin. 2 6,7-Dimethyl-8-(D-ribityl)lumazine <=> Riboflavin + 5-Amino-6-(1-D-ribitylamino)uracil (R00066, EC 2.5.1.9). Catalysed by riboflavin synthase: D1816_17255.
8) Riboflavin <=> FMN. ATP + Riboflavin <=> ADP + FMN (R00549, EC 2.7.1.26). Catalysed by riboflavin kinase / FMN adenylyltransferase: D1816_14055.
9) FMN <=> FAD. ATP + FMN <=> Diphosphate + FAD (R00161, EC 2.7.7.2). Catalysed by riboflavin kinase / FMN adenylyltransferase: D1816_14055.

Reaction sequence 10 (genes listed for only part of it)
1) Chorismate <=> Isochorismate. Reaction R01717.
2) Isochorismate <=> 2-Succinyl-5-enolpyruvyl-6-hydroxy-3-cyclohexene-1-carboxylate. Isochorismate + 2-Oxoglutarate <=> 2-Succinyl-5-enolpyruvyl-6-hydroxy-3-cyclohexene-1-carboxylate + CO2 (R08165, EC 2.2.1.9). Catalysed by 2-succinyl-5-enolpyruvyl-6-hydroxy-3-cyclohexene-1-carboxylate synthase: D1816_05605.
3) 2-Succinyl-5-enolpyruvyl-6-hydroxy-3-cyclohexene-1-carboxylate <=> (1R,6R)-6-Hydroxy-2-succinylcyclohexa-2,4-diene-1-carboxylate. Reaction R08166.
4) (1R,6R)-6-Hydroxy-2-succinylcyclohexa-2,4-diene-1-carboxylate <=> 2-Succinylbenzoate. Reaction R04031.
5) 2-Succinylbenzoate <=> 2-Succinylbenzoyl-CoA. Reaction R04030.
6) 2-Succinylbenzoyl-CoA <=> 1,4-Dihydroxy-2-naphthoyl-CoA. 2-Succinylbenzoyl-CoA <=> 1,4-Dihydroxy-2-naphthoyl-CoA + H2O (R07263, EC 4.1.3.36). Catalysed by naphthoate synthase: D1816_05580.
7) 1,4-Dihydroxy-2-naphthoyl-CoA <=> 1,4-Dihydroxy-2-naphthoate. 1,4-Dihydroxy-2-naphthoyl-CoA + H2O <=> 1,4-Dihydroxy-2-naphthoate + CoA (R07262, EC 3.1.2.28). Catalysed by 1,4-dihydroxy-2-naphthoyl-CoA hydrolase: D1816_05615.
8) 1,4-Dihydroxy-2-naphthoate + all-trans-Polyprenyl diphosphate <=> Demethylmenaquinol. all-trans-Polyprenyl diphosphate + 1,4-Dihydroxy-2-naphthoate <=> Demethylmenaquinol + Diphosphate + CO2 (R10757, EC 2.5.1.74). Catalysed by 1,4-dihydroxy-2-naphthoate polyprenyltransferase: menA (D1816_03360).
9) Demethylmenaquinol <=> Menaquinol. Demethylmenaquinol + S-Adenosyl-L-methionine <=> Menaquinol + S-Adenosyl-L-homocysteine (R09736, EC 2.1.1.163). Catalysed by demethylmenaquinone methyltransferase / 2-methoxy-6-polyprenyl-1,4-benzoquinol methylase: ubiE (D1816_10970).

Reaction sequence 11 (genes listed for only part of it)
1) Ammonia <=> L-Glutamine. ATP + L-Glutamate + Ammonia <=> ADP + Orthophosphate + L-Glutamine (R00253, EC 6.3.1.2). Catalysed by glutamine synthetase: D1816_23075, D1816_23080.
2) L-Glutamine <=> Carbamoyl phosphate. 2 ATP + L-Glutamine + HCO3- + H2O <=> 2 ADP + Orthophosphate + L-Glutamate + Carbamoyl phosphate (R00575, EC 6.3.5.5). Catalysed by carbamoyl-phosphate synthase large subunit: D1816_07325; carbamoyl-phosphate synthase small subunit: D1816_22305.
3) Carbamoyl phosphate <=> L-Citrulline. Reaction R01398.
4) L-Citrulline <=> N-(L-Arginino)succinate. Reaction R01954.
5) N-(L-Arginino)succinate <=> L-Arginine. N-(L-Arginino)succinate <=> Fumarate + L-Arginine (R01086, EC 4.3.2.1). Catalysed by argininosuccinate lyase: argH (D1816_00555).
6) L-Arginine <=> CO2 + Ammonia. Reaction R13308.

Further reactions
  OPC8-CoA <=> trans-2-Enoyl-OPC8-CoA. OPC8-CoA + FAD <=> trans-2-Enoyl-OPC8-CoA + FADH2 (R07888, EC 1.3.3.6). Catalysed by acyl-CoA oxidase: D1816_01010.
  OPC6-CoA <=> trans-2-Enoyl-OPC6-CoA. OPC6-CoA + FAD <=> trans-2-Enoyl-OPC6-CoA + FADH2 (R07892, EC 1.3.3.6). Catalysed by acyl-CoA oxidase: D1816_01010.
  OPC4-CoA <=> trans-2-Enoyl-OPC4-CoA. OPC4-CoA + FAD <=> trans-2-Enoyl-OPC4-CoA + FADH2 (R07896, EC 1.3.3.6). Catalysed by acyl-CoA oxidase: D1816_01010.
  Acetyl-CoA <=> Acetoacetyl-CoA. 2 Acetyl-CoA <=> CoA + Acetoacetyl-CoA (R00238, EC 2.3.1.9). Catalysed by acetyl-CoA C-acetyltransferase: D1816_05795, D1816_20085.
  Pyruvate <=> (S)-2-Acetolactate. (S)-2-Acetolactate + CO2 <=> 2 Pyruvate (R00226, EC 2.2.1.6). Catalysed by acetolactate synthase I/II/III large subunit: ilvB (D1816_00405); acetolactate synthase I/III small subunit: ilvN (D1816_00410).
  (R)-2,3-Dihydroxy-3-methylbutanoate <=> 3-Methyl-2-oxobutanoic acid. (R)-2,3-Dihydroxy-3-methylbutanoate <=> 3-Methyl-2-oxobutanoic acid + H2O (R04441, EC 4.2.1.9). Catalysed by dihydroxy-acid dehydratase: ilvD (D1816_00400).

The pathway described above: Biosynthesis of secondary metabolites - Aquimarina sp. AD10
KEGG pathway aqd01110
Class: Pathway map
